# Cardiolipin Biosynthesis CL(i-14:0/i-17:0/i-12:0/i-15:0) (SMP0063345, PW064304)

Organism: Homo sapiens
Category: Disease

## Description
Cardiolipin (CL) is an important component of the inner mitochondrial membrane where it constitutes about 20% of the total lipid composition. It is essential for the optimal function of numerous enzymes that are involved in mitochondrial energy metabolism. (Wikipedia) Cardiolipin biosynthesis occurs mainly in the mitochondria, but there also exists an alternative synthesis route for CDP-diacylglycerol that takes place in the endoplasmic reticulum. This second route may supplement this pathway. All membrane-localized enzymes are coloured dark green in the image. First, dihydroxyacetone phosphate (or glycerone phosphate) from glycolysis is used by the cytosolic enzyme glycerol-3-phosphate dehydrogenase [NAD(+)] to synthesize sn-glycerol 3-phosphate. Second, the mitochondrial outer membrane enzyme glycerol-3-phosphate acyltransferase esterifies an acyl-group to the sn-1 position of sn-glycerol 3-phosphate to form 1-acyl-sn-glycerol 3-phosphate (lysophosphatidic acid or LPA). Third, the enzyme 1-acyl-sn-glycerol-3-phosphate acyltransferase converts LPA into phosphatidic acid (PA or 1,2-diacyl-sn-glycerol 3-phosphate) by esterifying an acyl-group to the sn-2 position of the glycerol backbone. PA is then transferred to the inner mitochondrial membrane to continue cardiolipin synthesis. Fourth, magnesium-dependent phosphatidate cytidylyltransferase catalyzes the conversion of PA into CDP-diacylglycerol. Fifth, CDP-diacylglycerol--glycerol-3-phosphate 3-phosphatidyltransferase synthesizes phosphatidylglycerophosphate (PGP). Sixth, phosphatidylglycerophosphatase and protein-tyrosine phosphatase dephosphorylates PGP to form phosphatidylglycerol (PG). Last, cardiolipin synthase catalyzes the synthesis of cardiolipin by transferring a phosphatidyl group from a second CDP-diacylglycerol to PG. It requires a divalent metal cation cofactor. Newly synthesized cardiolipins undergo remodeling, a process carried out by the enzyme tafazzin. A mutated tafazzin gene disrupts this post-synthetic remodeling and causes Barth syndrome (BTHS), an X-linked human disease (PMID: 16973164). BTHS patients seem to lack acyl specificity and consequently, many potential cardiolipin species can exist (PMID: 16226238).

## Steps
1. NADH + Dihydroxyacetone phosphate + Hydrogen Ion => NAD + Glycerol 3-phosphate; catalysed by Glycerol-3-phosphate dehydrogenase [NAD(+)], cytoplasmic (GPD1)
2. Isotetradecanoyl-CoA + Glycerol 3-phosphate => Coenzyme A + LPA(i-14:0/0:0); catalysed by Glycerol-3-phosphate acyltransferase 1, mitochondrial (GPAM)
3. LPA(i-14:0/0:0) + Isoheptadecanoyl-CoA => Coenzyme A + PA(i-14:0/i-17:0); catalysed by 1-acyl-sn-glycerol-3-phosphate acyltransferase epsilon (AGPAT5)
4. Cytidine triphosphate + PA(i-14:0/i-17:0) => CDP-DG(i-14:0/i-17:0) + Pyrophosphate; catalysed by Phosphatidate cytidylyltransferase 2 (CDS2); EC 2.7.7.41
5. CDP-DG(i-14:0/i-17:0) + Glycerol 3-phosphate => Cytidine monophosphate + PGP(i-14:0/i-17:0); catalysed by CDP-diacylglycerol--glycerol-3-phosphate 3-phosphatidyltransferase, mitochondrial (PGS1); EC 2.7.8.5
6. PGP(i-14:0/i-17:0) + Water => PG(i-14:0/i-17:0) + Phosphate; catalysed by Phosphatidylglycerophosphatase and protein-tyrosine phosphatase 1 (PTPMT1)
7. PG(i-14:0/i-17:0) + CDP-DG(i-12:0/i-15:0) => Cytidine monophosphate + CL(i-14:0/i-17:0/i-12:0/i-15:0); catalysed by Cardiolipin synthase (CRLS1)

## Linked pathways
Glycolysis via Dihydroxyacetone phosphate

## Proteins
Phosphatidate cytidylyltransferase 2 (CDS2, O95674); Cardiolipin synthase (CRLS1, Q9UJA2); CDP-diacylglycerol--glycerol-3-phosphate 3-phosphatidyltransferase, mitochondrial (PGS1, Q32NB8); Glycerol-3-phosphate acyltransferase 1, mitochondrial (GPAM, Q9HCL2); Glycerol-3-phosphate dehydrogenase [NAD(+)], cytoplasmic (GPD1, P21695); Phosphatidylglycerophosphatase and protein-tyrosine phosphatase 1 (PTPMT1, Q8WUK0); 1-acyl-sn-glycerol-3-phosphate acyltransferase epsilon (AGPAT5, Q9NUQ2)

## Metabolites
CDP-DG(i-12:0/i-15:0); CDP-DG(i-14:0/i-17:0); CL(i-14:0/i-17:0/i-12:0/i-15:0); Coenzyme A; Cytidine monophosphate; Cytidine triphosphate; Dihydroxyacetone phosphate; Glycerol 3-phosphate; Hydrogen Ion; Isoheptadecanoyl-CoA; Isotetradecanoyl-CoA; LPA(i-14:0/0:0); NAD; NADH; PA(i-14:0/i-17:0); PG(i-14:0/i-17:0); PGP(i-14:0/i-17:0); Phosphate; Pyrophosphate; Water

## References
PMID 16678169, PMID 21173190, PMID 22409430, PMID 18238778, PMID 16460752, PMID 24549054, PMID 7772607, PMID 14702039, PMID 17974005